One subsystem of KBase model GCF_000949425.1, a genome-scale metabolic model of Paenibacillus sp. IHBB 10380: 5 reactions and 5 genes.
The model file names no subsystems; reactions are grouped by the subsystem or pathway that their identifiers have in BiGG, VMH, KEGG or MetaCyc, so a group may be only a fragment of its pathway.

reaction | equation | compartment | EC | gene rule | PMID
ammonium-hydroxide:NADP+ oxidoreductase | 3 NADH + 5 H+ + Nitrite → 2 H2O + 3 NAD + NH3 | cytosol | 1.6.6.-, 1.7.1.15, 1.7.1.4 | UB51_RS03065 or (UB51_RS04720 and UB51_RS04725) | -
carbonate hydro-lyase (carbon-dioxide-forming) | H+ + H2CO3 ⇌ H2O + CO2 | cytosol | 4.2.1.1 | UB51_RS07010 | -
nitric oxide, NAD(P)H2:oxygen oxidoreductase | NADH + 2 O2 + 2 NO ⇌ NAD + H+ + 2 Nitrate | cytosol | 1.14.12.17 | UB51_RS04640 | -
nitric oxide, NADPH2:oxygen oxidoreductase | NADPH + 2 O2 + 2 NO ⇌ NADP + H+ + 2 Nitrate | cytosol | 1.14.12.17 | UB51_RS04640 | -
Nitrite reductase (NAD(P)H) | 3 NADPH + 5 H+ + Nitrite → 2 H2O + 3 NADP + NH3 | cytosol | 1.7.1.4 | UB51_RS04720 or UB51_RS03065 or UB51_RS04725 | -

Subsystem: Nitrogen metabolism